1150773.3 (emmamglass/PATHGENN): Valine, leucine and isoleucine degradation
Organism: Streptococcus pyogenes JRS4
10 reactions and 3 genes.
The model file names no subsystems; reactions are grouped by the subsystem or pathway that their identifiers have in BiGG, VMH, KEGG or MetaCyc, so a group may be only a fragment of its pathway.
Identifiers like spm:spyM18_0969 are KEGG genes, often of other species, which seem to stand in for this genome's matching genes.

- L-Valine + 2-Oxoglutarate <-> 3-Methyl-2-oxobutanoate + L-Glutamate in the cytosol. Valine Transaminase (EC 2.6.1.42, 2.6.1.6), encoded by spm:spyM18_0969.
- L-Isoleucine + 2-Oxoglutarate <-> 3MOP + L-Glutamate in the cytosol. Isoleucine Transaminase (EC 2.6.1.42), encoded by spm:spyM18_0969.
- L-Leucine + 2-Oxoglutarate <-> 4MOP + L-Glutamate in the cytosol. BRANCHED-CHAINAMINOTRANSFERLEU-RXN (EC 2.6.1.42, 2.6.1.6, 2.6.1.67), encoded by spm:spyM18_0969.
- TPP + H+ + 4MOP <-> 3-Methyl-1-hydroxybutyl-TPP + CO2 in the cytosol. 3-methyl-2-oxobutanoate dehydrogenase, 4-Methyl-2-oxopentanoate transforming (EC 1.2.4.4), encoded by phm:PSMK_10410.
- TPP + H+ + 3MOP <-> 2-Methyl-1-hydroxybutyl-TPP + CO2 in the cytosol. 3-methyl-2-oxobutanoate dehydrogenase, 3-Methyl-2-oxopentanoate transforming (EC 1.2.4.4), encoded by phm:PSMK_10410.
- TPP + H+ + 3-Methyl-2-oxobutanoate <-> CO2 + 2-Methyl-1-hydroxypropyl-TPP in the cytosol. 3-methyl-2-oxobutanoate dehydrogenase (EC 1.2.4.4), encoded by phm:PSMK_10410.
- 2-Methyl-1-hydroxypropyl-TPP + Lipoamide <-> TPP + S-(2-Methylpropionyl)-dihydrolipoamide in the cytosol. 3-methyl-2-oxobutanoate dehydrogenase, 2-Methyl-1-hydroxypropyl-ThPP transforming (EC 1.2.4.4), encoded by phm:PSMK_10410.
- Methacrylyl-CoA + H2O <-> (S)-3-Hydroxyisobutyryl-CoA in the cytosol. (S)-3-Hydroxyisobutyryl-CoA hydro-lyase (EC 4.2.1.17), encoded by dex:HWD60_13890.
- Dimethylacryloyl-CoA + H2O <-> 3-Hydroxyisovaleryl-CoA in the cytosol. Enoyl-Coa Hydratase, 3-Hydroxyisovaleryl-Coa Forming (EC 4.2.1.17), encoded by dex:HWD60_13890.
- 2-methyl-3-hydroxy-butyryl-CoA <-> Tiglyl-CoA + H2O in the cytosol. Unsaturated Acyl-Coa Hydratase (EC 4.2.1.17), encoded by dex:HWD60_13890.

Genes: spm:spyM18_0969, dex:HWD60_13890, phm:PSMK_10410